Oxidative Phosphorylation in an organism or community that the file does not name
Subsystem of iECO103_1326 (pascalaldo/bigg_models_data), a genome-scale metabolic model of an organism or community that the file does not name. It holds 49 reactions and 89 genes.

reaction | equation | compartment | EC | gene rule | PMID
ATPS4rpp: ATP synthase (four protons for one ATP) (periplasm) | Phosphate [cytosol] + ADP [cytosol] + 4 H+ [periplasm] <=> 3 H+ [cytosol] + ATP [cytosol] + H2O [cytosol] | several | 3.6.3.14 | ((ECO103_4422 and ECO103_4421 and ECO103_4420) and (ECO103_4427 and ECO103_4426 and ECO103_4425 and ECO103_4424 and ECO103_4423) and ECO103_4419) or ((ECO103_4422 and ECO103_4421 and ECO103_4420) and (ECO103_4427 and ECO103_4426 and ECO103_4425 and ECO103_4424 and ECO103_4423)) | -
CRNBTCT: gamma-butyrobetainyl-CoA: carnitine CoA transferase | L-Carnitine + gamma-butyrobetainyl-CoA <=> L-Carnitinyl-CoA + gamma-butyrobetaine | cytosol | 2.8.3.21 | ECO103_0040 | -
CRNCAR: carnitine-CoA racemase | L-Carnitinyl-CoA <=> D-carnitinyl-CoA | cytosol | 5.1.1 | ECO103_0038 | -
CRNCBCT: crotonobetainyl-CoA: carnitine CoA transferase | crotonobetainyl-CoA + L-Carnitine <=> crotonobetaine + L-Carnitinyl-CoA | cytosol | 2.8.3.21 | ECO103_0040 | -
CRNCDH: Carnityl-CoA dehydratse | L-Carnitinyl-CoA <=> crotonobetainyl-CoA + H2O | cytosol | 4.2.1.149 | ECO103_0038 | -
CTBTCAL2: Crotonobetaine-CoA Ligase | ATP + CoA + crotonobetaine => crotonobetainyl-CoA + Phosphate + ADP | cytosol | - | ECO103_0039 | -
CRNCAL2: Carnitine-CoA Ligase | L-Carnitine + ATP + CoA => Phosphate + L-Carnitinyl-CoA + ADP | cytosol | - | ECO103_0039 | -
CRNDCAL2: D-Carnitine-CoA Ligase | ATP + CoA + D-Carnitine => Phosphate + ADP + D-carnitinyl-CoA | cytosol | - | ECO103_0039 | -
CYTBDpp: cytochrome oxidase bd (ubiquinol-8: 2 protons) (periplasm) | Ubiquinol-8 [cytosol] + 2 H+ [cytosol] + 0.5 O2 [cytosol] => Ubiquinone-8 [cytosol] + 2 H+ [periplasm] + H2O [cytosol] | several | - | ECO103_1023 and ECO103_1024 | -
CYTBO3_4pp: cytochrome oxidase bo3 (ubiquinol-8: 4 protons) (periplasm) | Ubiquinol-8 [cytosol] + 4 H+ [cytosol] + 0.5 O2 [cytosol] => Ubiquinone-8 [cytosol] + 4 H+ [periplasm] + H2O [cytosol] | several | - | ECO103_0406 and ECO103_0407 and ECO103_0408 and ECO103_0409 | -
FDH4pp: formate dehydrogenase (quinone-8) (periplasm) | Ubiquinone-8 [cytosol] + 2 H+ [cytosol] + Formate [periplasm] => Ubiquinol-8 [cytosol] + CO2 [periplasm] + H+ [periplasm] | several | - | (ECO103_4635 and ECO103_4634 and ECO103_1603) or (ECO103_1603 and ECO103_1604 and ECO103_1605) | -
G3PD5: glycerol-3-phosphate dehydrogenase (ubiquinone-8) | Ubiquinone-8 + Glycerol 3-phosphate => Dihydroxyacetone phosphate + Ubiquinol-8 | cytosol | - | (ECO103_2710 and ECO103_2711 and ECO103_2712) or ECO103_4144 | -
GLCDpp: Glucose dehydrogenase (ubiquinone-8 as acceptor) (periplasm) | Ubiquinone-8 [cytosol] + D-Glucose [periplasm] + H2O [periplasm] => Ubiquinol-8 [cytosol] + D-Gluconate [periplasm] + H+ [periplasm] | several | - | ECO103_0124 or ECO103_0881 | -
HYD1pp: hydrogenase (ubiquinone-8: 2 protons) (periplasm) | Ubiquinone-8 [cytosol] + 2 H+ [cytosol] + H2 [cytosol] => Ubiquinol-8 [cytosol] + 2 H+ [periplasm] | several | - | (ECO103_1017 and ECO103_1018 and ECO103_1019) or (ECO103_3679 and ECO103_3680 and ECO103_3681 and ECO103_3682) or (ECO103_3257 and ECO103_3258 and ECO103_3002 and ECO103_3260 and ECO103_3261 and ECO103_3262) | -
L-LACD2: L-Lactate dehydrogenase (ubiquinone) | Ubiquinone-8 + L-Lactate => Pyruvate + Ubiquinol-8 | cytosol | - | ECO103_4574 or (ECO103_0282 and ECO103_0283 and ECO103_0284) | -
POX: pyruvate oxidase | Ubiquinone-8 + H2O + Pyruvate => Ubiquinol-8 + Acetate + CO2 | cytosol | - | ECO103_0915 | -
LDH_D2: D-lactate dehydrogenase | Ubiquinone-8 + D-Lactate => Ubiquinol-8 + Pyruvate | cytosol | - | ECO103_2609 | -
NADH16pp: NADH dehydrogenase (ubiquinone-8 & 3 protons) (periplasm) | NADH [cytosol] + Ubiquinone-8 [cytosol] + 4 H+ [cytosol] => Ubiquinol-8 [cytosol] + NAD+ [cytosol] + 3 H+ [periplasm] | several | 1.6.5.3 | ECO103_2740 and ECO103_2741 and ECO103_2742 and ECO103_2743 and ECO103_2744 and ECO103_2745 and ECO103_2746 and ECO103_2747 and ECO103_2748 and ECO103_2749 and ECO103_2750 and ECO103_2751 and ECO103_2752 | -
NADH5: NADH dehydrogenase (ubiquinone-8 ) | NADH + Ubiquinone-8 + H+ => Ubiquinol-8 + NAD+ | cytosol | - | ECO103_1154 | -
NADPHQR2: NADPH Quinone Reductase (Ubiquinone-8) | Ubiquinone-8 + H+ + NADPH => Ubiquinol-8 + NADP+ | cytosol | - | ECO103_3706 | -
NADTRHD: NAD transhydrogenase | NAD+ + NADPH => NADH + NADP+ | cytosol | 1.6.1.1, 1.6.1.2, 1.6.1.3 | ECO103_4720 or (ECO103_1742 and ECO103_1743) | -
NO3R1pp: Nitrate reductase (Ubiquinol-8) (periplasm) | Ubiquinol-8 [cytosol] + 2 H+ [cytosol] + Nitrate [cytosol] => Ubiquinone-8 [cytosol] + 2 H+ [periplasm] + H2O [cytosol] + Nitrite [cytosol] | several | - | (ECO103_1595 and ECO103_1596 and ECO103_1330 and ECO103_1329) or (ECO103_1329 and ECO103_1330 and ECO103_1331 and ECO103_1332) | -
NTRIR2x: nitrite Reductase (NADH) | 3 NADH + 5 H+ + Nitrite => 3 NAD+ + Ammonium + 2 H2O | cytosol | 1.7.1.15, 1.7.1.4 | ECO103_4084 and ECO103_4085 | -
PPK2r: polyphosphate kinase | Diphosphate + ATP <=> Inorganic triphosphate + ADP | cytosol | - | ECO103_3018 | -
PPKr: polyphosphate kinase | Phosphate + ATP <=> Diphosphate + ADP | cytosol | - | ECO103_3018 | -
QMO2: quinol monooxygenase (Ubiquinol-8) | 2 O2 + Ubiquinol-8 => Ubiquinone-8 + 2 Superoxide anion + 2 H+ | cytosol | - | ECO103_3707 | -
SUCDi: succinate dehydrogenase (irreversible) | Succinate + Ubiquinone-8 => Fumarate + Ubiquinol-8 | cytosol | - | ECO103_0715 and ECO103_0716 and ECO103_0717 and ECO103_0718 | -
THD2pp: NAD(P) transhydrogenase (periplasm) | NADH [cytosol] + 2 H+ [periplasm] + NADP+ [cytosol] => NAD+ [cytosol] + 2 H+ [cytosol] + NADPH [cytosol] | several | 1.6.1.1 | ECO103_1742 and ECO103_1743 | -
TRDR: thioredoxin reductase (NADPH) | H+ + Oxidized thioredoxin + NADPH => Reduced thioredoxin + NADP+ | cytosol | 1.6.4.5, 1.8.1.9 | (ECO103_4384 and ECO103_0931) or (ECO103_0931 and ECO103_3161) | -
CYTBD2pp: cytochrome oxidase bd (menaquinol-8: 2 protons) (periplasm) | 0.5 O2 [cytosol] + Menaquinol 8 [cytosol] + 2 H+ [cytosol] => Menaquinone 8 [cytosol] + H2O [cytosol] + 2 H+ [periplasm] | several | - | ECO103_1023 and ECO103_1024 | -
FDH5pp: Formate Dehydrogenase (menaquinone-8) (periplasm) | Menaquinone 8 [cytosol] + 2 H+ [cytosol] + Formate [periplasm] => Menaquinol 8 [cytosol] + H+ [periplasm] + CO2 [periplasm] | several | - | (ECO103_1603 and ECO103_1604 and ECO103_1605) or (ECO103_4635 and ECO103_4634 and ECO103_1603) | -
DMSOR1: Dimethyl sulfoxide reductase (Menaquinol 8) | Menaquinol 8 + Dimethyl sulfoxide => Menaquinone 8 + Dimethyl sulfide + H2O | cytosol | - | ECO103_1726 and ECO103_1727 and ECO103_1728 and ECO103_1729 | -
G3PD6: glycerol-3-phosphate dehydrogenase (menaquinone-8) | Menaquinone 8 + Glycerol 3-phosphate => Dihydroxyacetone phosphate + Menaquinol 8 | cytosol | - | ECO103_2710 and ECO103_2711 and ECO103_2712 | -
NO3R2pp: Nitrate reductase (Menaquinol-8) (periplasm) | Menaquinol 8 [cytosol] + 2 H+ [cytosol] + Nitrate [cytosol] => Menaquinone 8 [cytosol] + 2 H+ [periplasm] + H2O [cytosol] + Nitrite [cytosol] | several | - | (ECO103_1595 and ECO103_1596 and ECO103_1330 and ECO103_1329) or (ECO103_1329 and ECO103_1330 and ECO103_1331 and ECO103_1332) | -
HYD2pp: Hydrogenase (menaquinone8: 2 protons) (periplasm) | Menaquinone 8 [cytosol] + 2 H+ [cytosol] + H2 [cytosol] => Menaquinol 8 [cytosol] + 2 H+ [periplasm] | several | - | (ECO103_1017 and ECO103_1018 and ECO103_1019) or (ECO103_3679 and ECO103_3680 and ECO103_3681 and ECO103_3682) | -
QMO3: quinol monooxygenase (menaquinol 8) | 2 O2 + Menaquinol 8 => Menaquinone 8 + 2 H+ + 2 Superoxide anion | cytosol | - | ECO103_3707 | -
L-LACD3: L-Lactate dehydrogenase (menaquinone) | Menaquinone 8 + L-Lactate => Menaquinol 8 + Pyruvate | cytosol | - | ECO103_4574 or (ECO103_0282 and ECO103_0283 and ECO103_0284) | -
TMAOR1: Trimethylamine N-oxide reductase (menaquinol 8) | Menaquinol 8 + H+ + Trimethylamine N-oxide => Menaquinone 8 + trimethylamine + H2O | cytosol | - | ECO103_1726 and ECO103_1727 and ECO103_1728 and ECO103_1729 | -
NADH10: NADH dehydrogenase (menaquinone-8 & 0 protons) | Menaquinone 8 + NADH + H+ => Menaquinol 8 + NAD+ | cytosol | - | ECO103_1154 | -
TMAOR1pp: Trimethylamine N-oxide reductase (menaquinol 8) (periplasm) | Menaquinol 8 [cytosol] + Trimethylamine N-oxide [periplasm] + H+ [periplasm] => Menaquinone 8 [cytosol] + trimethylamine [periplasm] + H2O [periplasm] | several | - | ECO103_1041 and ECO103_1042 | -
NADH17pp: NADH dehydrogenase (menaquinone-8 & 3 protons) (periplasm) | Menaquinone 8 [cytosol] + NADH [cytosol] + 4 H+ [cytosol] => Menaquinol 8 [cytosol] + NAD+ [cytosol] + 3 H+ [periplasm] | several | 1.6.5.3 | ECO103_2740 and ECO103_2741 and ECO103_2742 and ECO103_2743 and ECO103_2744 and ECO103_2745 and ECO103_2746 and ECO103_2747 and ECO103_2748 and ECO103_2749 and ECO103_2750 and ECO103_2751 and ECO103_2752 | -
DMSOR1pp: Dimethyl sulfoxide reductase (Menaquinol 8) (periplasm) | Menaquinol 8 [cytosol] + Dimethyl sulfoxide [periplasm] => Menaquinone 8 [cytosol] + Dimethyl sulfide [periplasm] + H2O [periplasm] | several | - | - | -
NADPHQR3: NADPH Quinone Reductase (Menaquinone-8) | Menaquinone 8 + H+ + NADPH => Menaquinol 8 + NADP+ | cytosol | - | ECO103_3706 | -
G3PD7: glycerol-3-phosphate dehydrogenase (demethylmenaquinone-8) | Glycerol 3-phosphate + 2-Demethylmenaquinone 8 => Dihydroxyacetone phosphate + 2-Demethylmenaquinol 8 | cytosol | 1.1.99.5 | ECO103_2710 and ECO103_2711 and ECO103_2712 | -
TMAOR2pp: Trimethylamine N-oxide reductase (demethylmenaquinol 8) (periplasm) | Trimethylamine N-oxide [periplasm] + 2-Demethylmenaquinol 8 [cytosol] + H+ [periplasm] => H2O [periplasm] + trimethylamine [periplasm] + 2-Demethylmenaquinone 8 [cytosol] | several | - | ECO103_1041 and ECO103_1042 | -
HYD3pp: Hydrogenase (Demethylmenaquinone-8: 2 protons) (periplasm) | 2 H+ [cytosol] + 2-Demethylmenaquinone 8 [cytosol] + H2 [cytosol] => 2 H+ [periplasm] + 2-Demethylmenaquinol 8 [cytosol] | several | 1.18.99.1 | (ECO103_1017 and ECO103_1018 and ECO103_1019) or (ECO103_3679 and ECO103_3680 and ECO103_3681 and ECO103_3682) | -
NADH18pp: NADH dehydrogenase (demethylmenaquinone-8 & 3 protons) (periplasm) | NADH [cytosol] + 4 H+ [cytosol] + 2-Demethylmenaquinone 8 [cytosol] => NAD+ [cytosol] + 3 H+ [periplasm] + 2-Demethylmenaquinol 8 [cytosol] | several | 1.6.5.3 | ECO103_2740 and ECO103_2741 and ECO103_2742 and ECO103_2743 and ECO103_2744 and ECO103_2745 and ECO103_2746 and ECO103_2747 and ECO103_2748 and ECO103_2749 and ECO103_2750 and ECO103_2751 and ECO103_2752 | -
NADH9: NADH dehydrogenase (demethylmenaquinone-8 & 0 protons) | NADH + H+ + 2-Demethylmenaquinone 8 => NAD+ + 2-Demethylmenaquinol 8 | cytosol | - | ECO103_1154 | -
NADPHQR4: NADPH Quinone Reductase (2-Demethylmenaquinone-8) | H+ + 2-Demethylmenaquinone 8 + NADPH => 2-Demethylmenaquinol 8 + NADP+ | cytosol | - | ECO103_3706 | -

Genes: ECO103_4422, ECO103_4421, ECO103_4420, ECO103_4427, ECO103_4426, ECO103_4425, ECO103_4424, ECO103_4423, ECO103_4419, ECO103_0040, ECO103_0039, ECO103_0038, ECO103_1023, ECO103_1024, ECO103_0406, ECO103_0407, ECO103_0408, ECO103_0409, ECO103_1726, ECO103_1727, ECO103_1728, ECO103_1729, ECO103_4635, ECO103_4634, ECO103_1603, ECO103_1604, ECO103_1605, ECO103_2710, ECO103_2711, ECO103_2712, ECO103_4144, ECO103_0124, ECO103_0881, ECO103_1017, ECO103_1018, ECO103_1019, ECO103_3679, ECO103_3680, ECO103_3681, ECO103_3682, ECO103_3257, ECO103_3258, ECO103_3002, ECO103_3260, ECO103_3261, ECO103_3262, ECO103_4574, ECO103_0282, ECO103_0283, ECO103_0284, ECO103_2609, ECO103_1154, ECO103_2740, ECO103_2741, ECO103_2742, ECO103_2743, ECO103_2744, ECO103_2745, ECO103_2746, ECO103_2747, ECO103_2748, ECO103_2749, ECO103_2750, ECO103_2751, ECO103_2752, ECO103_3706, ECO103_4720, ECO103_1742, ECO103_1743, ECO103_1595, ECO103_1596, ECO103_1330, ECO103_1329, ECO103_1331, ECO103_1332, ECO103_4084, ECO103_4085, ECO103_0915, ECO103_3018, ECO103_3707, ECO103_0715, ECO103_0716, ECO103_0717, ECO103_0718, ECO103_1041, ECO103_1042, ECO103_4384, ECO103_0931, ECO103_3161